iMR1_799_xml (uditakankananonononono/mega27-02-virtual-cell): Exchange and demand reactions
Organism: Shewanella oneidensis MR-1
112 reactions.

Boundary reactions, extracellular space, both ways: N-Acetyl-D-glucosamine; Acetate; Adenosine; 2-Oxoglutarate; D-Alanine; L-Alanine; L-Arginine; Arsenate; arsenite; L-Asparagine; L-Aspartate; Butyrate; Calcium; Cob(I)alamin; Methanethiol; Chloride; CO2; Co2+; Co3+; chromate; Cr(OH)3; Cu2+; L-Cysteine; Cytidine; Deoxyadenosine; Deoxycytidine; Deoxyguanosine; Dimethyl sulfoxide; Dimethyl sulfide; DNA; Dodecanoic acid; Deoxyuridine; Ethanol; Fe2+; Fe3+; Formate; Formamide; Fumarate; D-Glucose; L-Glutamine; glutamyl-L-aspartic acid; L-Glutamate; Glycolate; Glycerol; (R)-Glycerate; glycyl-L-aspartic acid; Glycine; glycyl-L-glutamic acid; Guanosine; Reduced glutathione; Guanine; Hydrogen peroxide; H2O; Hydrogen sulfide; H2; hexadecanoate (n-C16:0); Mercury (charged +2); L-Histidine; Hypoxanthine; H+; L-Isoleucine; Indole; myo-Inositol hexakisphosphate; 1D-myo-inositol 1,3,4,5,6-pentakisphosphate; Inosine; K+; D-Lactate; L-Lactate; L-Leucine; L-Lysine; L-Malate; L-Methionine; Mg; Mn2+; Manganese(IV) oxide; Molybdate; Sodium; Ammonium; Ni2+; NMN; Nitrite; Nitrate; O2; octadecanoate (n-C18:0); L-Ornithine; L-Phenylalanine; Phosphate; Propionate; L-Proline; Putrescine; Pyruvate; L-Serine; Sulfite; Sulfate; Succinate; Thiamin; L-Threonine; Thymidine; Thymine; Trimethylamine N-oxide; Trimethylamine; L-Tryptophan; Thiosulfate; tetradecanoate (C14:0); tetrathionate; L-Tyrosine; Uracil; Uranium dioxide; Uridine; Uranyl; L-Valine; tungstate.